Purine metabolism in Pantoea ananatis (strain AJ13355)
Subsystem of Path2Models BMID000000142210, a genome-scale metabolic model of Pantoea ananatis (strain AJ13355). It holds 102 reactions and 83 genes.
The model assigns no subsystems; reactions are grouped by the KEGG pathway of their KEGG reaction, so a group may be only a fragment of its pathway. Arrows are two-way because the pipeline did not curate directions.

- pyruvate + ATP ⇌ H(+) + ADP + phosphoenolpyruvate in the intracellular. ATP:pyruvate 2-O-phosphotransferase (EC 2.7.1.40), encoded by PAJ_1069 or PAJ_1507 or PAJ_2149 or PAJ_1058.
- H(+) + pyruvate + GTP ⇌ H(+) + GDP(2-) + phosphoenolpyruvate in the intracellular. GTP:pyruvate 2-O-phosphotransferase (EC 2.7.1.40), encoded by PAJ_1069 or PAJ_1507 or PAJ_2149.
- thioredoxin + GDP(2-) ⇌ thioredoxin disulfide + H2O + dGDP in the intracellular. 2'-Deoxyguanosine 5'-diphosphate:oxidized-thioredoxin 2'-oxidoreductase (EC 1.17.4.1), encoded by PAJ_1904 or PAJ_1905 or PAJ_2265 or PAJ_2266.
- dGDP + ADP ⇌ ATP + dGMP(2-) in the intracellular. ATP:dGMP phosphotransferase (EC 2.7.4.12, 2.7.4.8), encoded by PAJ_3139.
- H2O + dGMP(2-) ⇌ 2'-deoxyguanosine + phosphate in the intracellular. 2'-Deoxyguanosine 5'-monophosphate phosphohydrolase (EC 3.1.3.2, 3.1.3.31, 3.1.3.5, 3.1.3.6, 3.6.1.11), encoded by PAJ_0362 or PAJ_1927 or PAJ_2320 or PAJ_3752.
- guanine + 2-deoxy-alpha-D-ribose 1-phosphate(2-) ⇌ 2'-deoxyguanosine + phosphate in the intracellular. Deoxyguanosine:orthophosphate ribosyltransferase (EC 2.4.2.1, 2.4.2.4), encoded by PAJ_2545.
- H(+) + dGMP(2-) + ADP ⇌ ATP + 2'-deoxyguanosine in the intracellular. ATP:deoxyguanosine 5'-phosphotransferase (EC 2.7.1.113, 2.7.1.74), encoded by PAJ_0362 or PAJ_1927 or PAJ_2320 or PAJ_3752.
- H2O + dGTP(3-) ⇌ H(+) + diphosphate(3-) + dGMP(2-) in the intracellular. 2'-Deoxyguanosine 5'-triphosphate diphosphohydrolase (EC 3.5.4.25, 3.6.1.-, 3.6.1.19, 3.6.1.23, 3.6.1.55, 3.6.1.56), encoded by PAJ_2450.
- H2O + L-glutamine zwitterion + 5-phosphoribosyl diphosphate ⇌ diphosphate(3-) + 5-phosphonato-D-ribosylaminium(1-) + L-glutamate in the intracellular. 5-phosphoribosylamine:diphosphate phospho-alpha-D-ribosyltransferase (glutamate-amidating) (EC 2.4.2.14), encoded by PAJ_1953.
- H2O + 5'-xanthylate(2-) + ATP + L-glutamine zwitterion ⇌ 2 H(+) + diphosphate(3-) + GMP(3-) + AMP + L-glutamate in the intracellular. Xanthosine-5'-phosphate:L-glutamine amido-ligase (AMP-forming) (EC 6.3.4.1, 6.3.5.2), encoded by PAJ_0900 or PAJ_2135.
- H2O + ATP + L-glutamine zwitterion + N(2)-formyl-N(1)-(5-phospho-D-ribosyl)glycinamide(2-) ⇌ H(+) + 2-(Formamido)-N1-(5-prime-phosphoribosyl)acetamidine + ADP + L-glutamate + phosphate in the intracellular. 5'-Phosphoribosylformylglycinamide:L-glutamine amido-ligase (ADP-forming) (EC 6.3.5.3), encoded by PAJ_2172.
- H(+) + ATP + 2-(Formamido)-N1-(5-prime-phosphoribosyl)acetamidine ⇌ H(+) + 5-amino-1-(5-phosphonato-D-ribosyl)imidazol-3-ium + ADP + phosphate in the intracellular. 2-(Formamido)-N1-(5-phosphoribosyl)acetamidine cyclo-ligase (ADP-forming) (EC 6.3.3.1), encoded by PAJ_2114.
- 2 H(+) + 5-carboxylatoamino-1-(5-O-phosphonato-D-ribosyl)imidazole(3-) + ADP + phosphate ⇌ ATP + 5-amino-1-(5-phosphonato-D-ribosyl)imidazol-3-ium + bicarbonate in the intracellular. 5-amino-1-(5-phospho-D-ribosyl)imidazole:carbon-dioxide ligase (ADP-forming) (EC 6.3.4.18), encoded by PAJ_0375.
- 2 H(+) + GMP(3-) + NADPH ⇌ IMP(2-) + NH4(+) + NADP(+) in the intracellular. inosine-5'-phosphate:NADP+ oxidoreductase (aminating) (EC 1.6.6.8, 1.7.1.7), encoded by PAJ_0080.
- H(+) + IMP(2-) + L-aspartate(1-) + GTP ⇌ 2 H(+) + GDP(2-) + N(6)-(1,2-dicarboxylatoethyl)-AMP(4-) + phosphate in the intracellular. IMP:L-aspartate ligase (GDP-forming) (EC 6.3.4.4), encoded by PAJ_2759.
- AMP + fumarate(2-) ⇌ N(6)-(1,2-dicarboxylatoethyl)-AMP(4-) in the intracellular. N6-(1,2-dicarboxyethyl)AMP AMP-lyase (fumarate-forming) (EC 4.3.2.2), encoded by PAJ_0858.
- H(+) + GMP(3-) + ATP ⇌ GDP(2-) + ADP in the intracellular. ATP:GMP phosphotransferase (EC 2.7.4.8), encoded by PAJ_3139.
- H(+) + guanosine 3',5'-bis(diphosphate) + H2O ⇌ diphosphate(3-) + GDP(2-) in the intracellular. guanosine-3',5'-bis(diphosphate) 3'-diphosphohydrolase (EC 3.1.7.2), encoded by PAJ_3141.
- A 3'-phosphopolynucleotide + phosphate ⇌ GDP(2-) + A 3'-phosphopolynucleotide in the intracellular. polyribonucleotide:phosphate guanylyltransferase (EC 2.7.7.8), encoded by PAJ_3608.
- A 3'-phosphopolynucleotide + phosphate ⇌ A 3'-phosphopolynucleotide + ADP in the intracellular. polyribonucleotide:phosphate adenylyltransferase (EC 2.7.7.8), encoded by PAJ_3608.
- ATP + A 3'-phosphopolynucleotide ⇌ diphosphate(3-) + A 3'-phosphopolynucleotide in the intracellular. ATP:polynucleotide adenylyltransferase (EC 2.7.7.19, 2.7.7.48, 2.7.7.6), encoded by PAJ_2821 or PAJ_3140 or PAJ_3376 or PAJ_3377.
- A 3'-phosphopolynucleotide + GTP ⇌ diphosphate(3-) + A 3'-phosphopolynucleotide in the intracellular. GTP:RNA guanylyltransferase (DNA-directed) (EC 2.7.7.48, 2.7.7.6), encoded by PAJ_2821 or PAJ_3140 or PAJ_3376 or PAJ_3377.
- ATP ⇌ diphosphate(3-) + 3',5'-cyclic AMP(1-) in the intracellular. ATP diphosphate-lyase (cyclizing; 3',5'-cyclic-AMP-forming) (EC 4.6.1.1), encoded by PAJ_3323.
- diphosphate(3-) + DNA ⇌ dATP + DNA in the intracellular. Deoxyadenosine 5'-triphosphate:DNA deoxynucleotidyltransferase (DNA-directed) (EC 2.7.7.7), encoded by PAJ_0154 or PAJ_0176 or PAJ_0354 or PAJ_0449 or PAJ_0835 or PAJ_1499 or PAJ_3158 or PAJ_3250 or PAJ_3643 or PAJ_3750.
- thioredoxin + ATP ⇌ thioredoxin disulfide + H2O + dATP in the intracellular. 2'-Deoxyadenosine 5'-triphosphate:oxydized-thioredoxin 2'-oxidoreductase (EC 1.17.4.2), encoded by PAJ_3622.
- ATP + dADP ⇌ dATP + ADP in the intracellular. ATP:dADP phosphotransferase (EC 2.7.4.6), encoded by PAJ_2149 or PAJ_1069 or PAJ_1507.
- pyruvate + dATP ⇌ H(+) + dADP + phosphoenolpyruvate in the intracellular. dATP:pyruvate 2-O-phosphotransferase (EC 2.7.1.40), encoded by PAJ_1069 or PAJ_1507 or PAJ_2149.
- thioredoxin + ADP ⇌ thioredoxin disulfide + H2O + dADP in the intracellular. 2'-Deoxyadenosine 5'-diphosphate:oxidized-thioredoxin 2'-oxidoreductase (EC 1.17.4.1), encoded by PAJ_1904 or PAJ_1905 or PAJ_2265 or PAJ_2266.
- dADP + ADP ⇌ ATP + dAMP in the intracellular. ATP:dAMP phosphotransferase (EC 2.7.4.11, 2.7.4.3), encoded by PAJ_0359.
- H2O + dAMP ⇌ 2'-deoxyadenosine + phosphate in the intracellular. 2'-Deoxyadenosine 5'-monophosphate phosphohydrolase (EC 3.1.3.5), encoded by PAJ_0362 or PAJ_1927 or PAJ_2320 or PAJ_3752.
- H(+) + H2O + 2'-deoxyadenosine ⇌ NH4(+) + 2'-deoxyinosine in the intracellular. Deoxyadenosine aminohydrolase (EC 3.5.4.17, 3.5.4.4), encoded by PAJ_1166.
- hypoxanthine + 2-deoxy-alpha-D-ribose 1-phosphate(2-) ⇌ phosphate + 2'-deoxyinosine in the intracellular. Deoxyinosine:orthophosphate ribosyltransferase (EC 2.4.2.1, 2.4.2.4), encoded by PAJ_2545.
- 2 H(+) + H2O + allantoate ⇌ CO(2) + NH4(+) + (S)-2-ureidoglycine in the intracellular. allantoate amidinohydrolase (decarboxylating) (EC 3.5.3.9), encoded by PAJ_0200.
- H(+) + 5-hydroxy-2-oxo-4-ureido-2,5-dihydro-1H-imidazole-5-carboxylate ⇌ CO(2) + Allantoin in the intracellular. 2-oxo-4-hydroxy-4-carboxy-5-ureidoimidazoline decarboxylase (EC 4.1.1.-, 4.1.1.n1), encoded by PAJ_0201.
- H2O + Allantoin ⇌ H(+) + allantoate in the intracellular. Allantoin amidohydrolase (EC 3.5.2.5), encoded by PAJ_0181.
- Allantoin ⇌ Allantoin in the intracellular. (S)(+)-Allantoin racemase (EC 5.1.99.3), encoded by PAJ_0180.
- H(+) + H2O + adenosine ⇌ NH4(+) + inosine in the intracellular. Adenosine aminohydrolase (EC 3.5.4.4), encoded by PAJ_1166.
- H(+) + IMP(2-) + ADP ⇌ ATP + inosine in the intracellular. ATP:inosine 5'-phosphotransferase (EC 2.7.1.73), encoded by PAJ_0360.
- inosine + phosphate ⇌ IMP(2-) + H2O in the intracellular. Inosine 5'-monophosphate phosphohydrolase (EC 3.1.3.1, 3.1.3.31, 3.1.3.5), encoded by PAJ_0362 or PAJ_1927 or PAJ_2320 or PAJ_3752.
- H(+) + NADH(2-) + 5'-xanthylate(2-) ⇌ IMP(2-) + H2O + NAD(+) in the intracellular. IMP:NAD+ oxidoreductase (EC 1.1.1.205), encoded by PAJ_2137.
- hypoxanthine + 5-phosphoribosyl diphosphate ⇌ diphosphate(3-) + IMP(2-) in the intracellular. IMP:diphosphate phospho-D-ribosyltransferase (EC 2.4.2.8), encoded by PAJ_0108.
- H2O + ITP(3-) ⇌ H(+) + diphosphate(3-) + IMP(2-) in the intracellular. Inosine 5'-triphosphate pyrophosphohydrolase (EC 3.6.1.-, 3.6.1.19, 3.6.1.8), encoded by PAJ_2351 or PAJ_2450.
- IMP(2-) + H2O ⇌ 5-formamido-1-(5-phospho-D-ribosyl)imidazole-4-carboxamide(2-) in the intracellular. IMP 1,2-hydrolase (decyclizing) (EC 2.1.2.3, 3.5.4.10), encoded by PAJ_3389.
- 10-formyltetrahydrofolate(2-) + 5-amino-1-(5-phospho-D-ribosyl)imidazole-4-carboxamide(2-) ⇌ 5-formamido-1-(5-phospho-D-ribosyl)imidazole-4-carboxamide(2-) + (6S)-5,6,7,8-tetrahydrofolate in the intracellular. 10-Formyltetrahydrofolate:5'-phosphoribosyl-5-amino-4-imidazolecarboxamide formyltransferase (EC 2.1.2.3), encoded by PAJ_3389 or PAJ_1503 or PAJ_2115.
- ATP + 5-amino-1-(5-phospho-D-ribosyl)imidazole-4-carboxamide(2-) + formate ⇌ 5-formamido-1-(5-phospho-D-ribosyl)imidazole-4-carboxamide(2-) + ADP + phosphate in the intracellular. 5-formaminoimidazole-4-carboxamide-1-beta-D-ribofuranosyl 5'-monophosphate synthetase (EC 6.3.4.-), encoded by PAJ_3389.
- H(+) + N(2)-formyl-N(1)-(5-phospho-D-ribosyl)glycinamide(2-) + (6S)-5,6,7,8-tetrahydrofolate ⇌ 10-formyltetrahydrofolate(2-) + N(1)-(5-phospho-D-ribosyl)glycinamide(1-) in the intracellular. 10-Formyltetrahydrofolate:5'-phosphoribosylglycinamide formyltransferase (EC 2.1.2.2), encoded by PAJ_1503 or PAJ_2115 or PAJ_3389.
- H(+) + N(1)-(5-phospho-D-ribosyl)glycinamide(1-) + ADP + phosphate ⇌ glycine + ATP + 5-phosphonato-D-ribosylaminium(1-) in the intracellular. 5-Phospho-D-ribosylamine:glycine ligase (ADP-forming) (EC 6.3.4.13), encoded by PAJ_3388.
- hypoxanthine + D-ribose 5-phosphate ⇌ IMP(2-) + H2O in the intracellular. 5'-Inosinate phosphoribohydrolase (EC 3.2.2.12), encoded by PAJ_0108.
- adenine + 5-phosphoribosyl diphosphate ⇌ diphosphate(3-) + AMP in the intracellular. AMP:diphosphate phospho-D-ribosyltransferase (EC 2.4.2.7, 2.4.2.8), encoded by PAJ_0353.
- 2 H(+) + diphosphate(3-) + GMP(3-) + AMP ⇌ NH4(+) + 5'-xanthylate(2-) + ATP in the intracellular. Xanthosine-5'-phosphate:ammonia ligase (AMP-forming) (EC 6.3.4.1, 6.3.5.2), encoded by PAJ_0900 or PAJ_2135.
- H(+) + H2O + guanine ⇌ NH4(+) + 9H-xanthine in the intracellular. Guanine aminohydrolase (EC 3.5.4.3), encoded by PAJ_1296.
- 9H-xanthine + alpha-D-ribose 1-phosphate(2-) ⇌ xanthosine + phosphate in the intracellular. Xanthosine:orthophosphate ribosyltransferase (EC 2.4.2.-, 2.4.2.1), encoded by PAJ_2545.
- H2O + 5'-xanthylate(2-) ⇌ xanthosine + phosphate in the intracellular. Xanthosine 5'-phosphate phosphohydrolase (EC 3.1.3.5), encoded by PAJ_0362 or PAJ_1927 or PAJ_2320 or PAJ_3752.
- 9H-xanthine + 5-phosphoribosyl diphosphate ⇌ diphosphate(3-) + 5'-xanthylate(2-) in the intracellular. XMP:pyrophosphate phosphoribosyltransferase (EC 2.4.2.22, 2.4.2.8), encoded by PAJ_0108 or PAJ_0223.
- guanine + 5-phosphoribosyl diphosphate ⇌ diphosphate(3-) + GMP(3-) in the intracellular. GMP:diphosphate 5-phospho-alpha-D-ribosyltransferase (EC 2.4.2.22, 2.4.2.7, 2.4.2.8), encoded by PAJ_0108 or PAJ_0223 or PAJ_0353.
- guanosine + phosphate ⇌ GMP(3-) + H2O in the intracellular. Guanosine 5'-monophosphate phosphohydrolase (EC 3.1.3.1, 3.1.3.2, 3.1.3.25, 3.1.3.31, 3.1.3.5, 3.1.3.6, 3.6.1.11), encoded by PAJ_0362 or PAJ_1927 or PAJ_2320 or PAJ_3752.
- H(+) + GMP(3-) + ADP ⇌ ATP + guanosine in the intracellular. ATP:guanosine 5'-phosphotransferase (EC 2.7.1.73), encoded by PAJ_0360.
- guanine + alpha-D-ribose 1-phosphate(2-) ⇌ guanosine + phosphate in the intracellular. guanosine:phosphate alpha-D-ribosyltransferase (EC 2.4.2.1, 2.4.2.15), encoded by PAJ_2545.
- H2O + GTP ⇌ H(+) + diphosphate(3-) + GMP(3-) in the intracellular. GTP diphosphohydrolase (diphosphate-forming) (EC 3.5.4.25, 3.6.1.19, 3.6.1.55, 3.6.1.8, 3.6.1.9), encoded by PAJ_2351 or PAJ_2450.
- diphosphate(3-) + DNA ⇌ dGTP(3-) + DNA in the intracellular. Deoxyguanosine 5'-triphosphate:DNA deoxynucleotidyltransferase (DNA-directed) (EC 2.7.7.7), encoded by PAJ_0154 or PAJ_0176 or PAJ_0354 or PAJ_0449 or PAJ_0835 or PAJ_1499 or PAJ_3158 or PAJ_3250 or PAJ_3643 or PAJ_3750.
- H(+) + ATP + dGDP ⇌ dGTP(3-) + ADP in the intracellular. ATP:dGDP phosphotransferase (EC 2.7.4.6), encoded by PAJ_2149 or PAJ_1069 or PAJ_1507.
- thioredoxin + GTP ⇌ thioredoxin disulfide + H2O + dGTP(3-) in the intracellular. 2'-Deoxyguanosine 5'-triphosphate:oxydized-thioredoxin 2'-oxidoreductase (EC 1.17.4.2), encoded by PAJ_3622.
- pyruvate + dGTP(3-) ⇌ H(+) + dGDP + phosphoenolpyruvate in the intracellular. dGTP:pyruvate 2-O-phosphotransferase (EC 2.7.1.40), encoded by PAJ_1069 or PAJ_1507 or PAJ_2149.
- H(+) + ATP + sulfate ⇌ diphosphate(3-) + adenosine 5'-phosphosulfate in the intracellular. ATP:sulfate adenylyltransferase (EC 2.7.7.4), encoded by PAJ_2327 or PAJ_2328.
- H(+) + 3'-phosphoadenosine-5'-phosphosulfate + ADP ⇌ adenosine 5'-phosphosulfate + ATP in the intracellular. ATP:adenylylsulfate 3'-phosphotransferase (EC 2.7.1.25), encoded by PAJ_2326 or PAJ_2744.
- H(+) + diphosphate(3-) + 5'-xanthylate(2-) ⇌ XTP(3-) + H2O in the intracellular. XTP pyrophosphohydrolase (EC 3.6.1.-, 3.6.1.19), encoded by PAJ_2450.
- H2O + ATP ⇌ H(+) + diphosphate(3-) + AMP in the intracellular. ATP diphosphohydrolase (diphosphate-forming) (EC 3.6.1.8, 6.5.1.1, 6.5.1.3), encoded by PAJ_2351.
- dITP + H2O ⇌ H(+) + diphosphate(3-) + dIMP in the intracellular. 2'-Deoxyinosine-5'-triphosphate pyrophosphohydrolase (EC 3.6.1.-, 3.6.1.19), encoded by PAJ_2450.
- diphosphate(3-) + 3',5'-cyclic GMP(1-) ⇌ GTP in the intracellular. GTP diphosphate-lyase (cyclizing; 3',5'-cyclic-GMP-forming) (EC 4.6.1.1, 4.6.1.2), encoded by PAJ_3323.
- 5-phosphoribosyl diphosphate + 5-amino-4-imidazolecarboxyamide ⇌ diphosphate(3-) + 5-amino-1-(5-phospho-D-ribosyl)imidazole-4-carboxamide(2-) in the intracellular. 1-(5'-Phosphoribosyl)-5-amino-4-imidazolecarboxamide:pyrophosphate phosphoribosyltransferase (EC 2.4.2.7), encoded by PAJ_0353.
- (2S)-2-[5-amino-1-(5-O-phosphonato-beta-D-ribosyl)imidazole-4-carboxamido]succinate ⇌ 5-amino-1-(5-phospho-D-ribosyl)imidazole-4-carboxamide(2-) + fumarate(2-) in the intracellular. 1-(5'-Phosphoribosyl)-5-amino-4-(N-succinocarboxamide)-imidazole AMP-lyase (EC 4.3.2.2), encoded by PAJ_0858.
- H2O + hypoxanthine + NAD(+) ⇌ H(+) + NADH(2-) + 9H-xanthine in the intracellular. hypoxanthine:NAD+ oxidoreductase (EC 1.1.1.204, 1.17.1.4), encoded by PAJ_1295 or PAJ_p0081 or PAJ_p0082 or PAJ_p0083.
- H(+) + NADH(2-) + 7,9-dihydro-1H-purine-2,6,8(3H)-trione ⇌ 9H-xanthine + H2O + NAD(+) in the intracellular. xanthine:NAD+ oxidoreductase (EC 1.1.1.204, 1.17.1.4), encoded by PAJ_1295 or PAJ_p0081 or PAJ_p0082 or PAJ_p0083.
- H(+) + NADH(2-) + dioxygen + 7,9-dihydro-1H-purine-2,6,8(3H)-trione ⇌ 5-hydroxyisouric acid + H2O + NAD(+) in the intracellular. urate,NADH:oxygen oxidoreductase (5-hydroxyisourate forming) (EC 1.14.13.113), encoded by PAJ_1292.
- H(+) + 5-hydroxy-2-oxo-4-ureido-2,5-dihydro-1H-imidazole-5-carboxylate ⇌ 5-hydroxyisouric acid + H2O in the intracellular. 5-hydroxyisourate amidohydrolase (EC 3.5.2.17), encoded by PAJ_0202 or PAJ_1112.
- H2O + dioxygen + 7,9-dihydro-1H-purine-2,6,8(3H)-trione ⇌ 5-hydroxyisouric acid + hydrogen peroxide in the intracellular. Urate:oxygen oxidoreductase (EC 1.7.3.3), encoded by PAJ_1292.
- H2O + hypoxanthine + dioxygen ⇌ 9H-xanthine + hydrogen peroxide in the intracellular. Hypoxanthine:oxygen oxidoreductase (EC 1.17.1.4, 1.17.3.2, 1.2.3.11), encoded by PAJ_1295 or PAJ_p0081 or PAJ_p0082 or PAJ_p0083.
- hydrogen peroxide + 7,9-dihydro-1H-purine-2,6,8(3H)-trione ⇌ 9H-xanthine + H2O + dioxygen in the intracellular. Xanthine:oxygen oxidoreductase (EC 1.17.3.2), encoded by PAJ_1295 or PAJ_p0081 or PAJ_p0082 or PAJ_p0083.
- hypoxanthine + alpha-D-ribose 1-phosphate(2-) ⇌ inosine + phosphate in the intracellular. inosine:phosphate alpha-D-ribosyltransferase (EC 2.4.2.1, 2.4.2.15, 2.4.2.44), encoded by PAJ_2545.
- adenine + 2-deoxy-alpha-D-ribose 1-phosphate(2-) ⇌ 2'-deoxyadenosine + phosphate in the intracellular. Deoxyadenosine:orthophosphate ribosyltransferase (EC 2.4.2.1, 2.4.2.4), encoded by PAJ_2545.
- H(+) + dAMP + ADP ⇌ ATP + 2'-deoxyadenosine in the intracellular. ATP:deoxyadenosine 5'-phosphotransferase (EC 2.7.1.74, 2.7.1.76), encoded by PAJ_0362 or PAJ_1927 or PAJ_2320 or PAJ_3752.
- H(+) + GTP + ADP ⇌ ATP + GDP(2-) in the intracellular. ATP:GDP phosphotransferase (EC 2.7.4.6, 2.7.4.8), encoded by PAJ_2149 or PAJ_1069 or PAJ_1507.
- H(+) + AMP + 5-phosphoribosyl diphosphate ⇌ ATP + D-ribose 5-phosphate in the intracellular. ATP:D-ribose-5-phosphate diphosphotransferase (EC 2.7.6.1), encoded by PAJ_0988.
- alpha-D-ribose 1-phosphate(2-) ⇌ D-ribose 5-phosphate in the intracellular. D-Ribose 1,5-phosphomutase (EC 5.4.2.2, 5.4.2.7), encoded by PAJ_2546 or PAJ_0476.
- adenine + D-ribose 5-phosphate ⇌ AMP + H2O in the intracellular. AMP phosphoribohydrolase (EC 3.2.2.4), encoded by PAJ_1676.
- H2O + ADP-D-ribose ⇌ 2 H(+) + AMP + D-ribose 5-phosphate in the intracellular. ADP-ribose ribophosphohydrolase (EC 3.6.1.-, 3.6.1.13, 3.6.1.21, 3.6.1.53), encoded by PAJ_2617 or PAJ_2899.
- H(+) + (2S)-2-[5-amino-1-(5-O-phosphonato-beta-D-ribosyl)imidazole-4-carboxamido]succinate + ADP + phosphate ⇌ ATP + L-aspartate(1-) + 5-amino-1-(5-phosphonato-D-ribosyl)imidazole-4-carboxylate in the intracellular. 1-(5-Phosphoribosyl)-5-amino-4-carboxyimidazole:L-aspartate ligase (ADP-forming) (EC 6.3.2.6), encoded by PAJ_2092.
- 5-amino-1-(5-phosphonato-D-ribosyl)imidazole-4-carboxylate ⇌ 5-carboxylatoamino-1-(5-O-phosphonato-D-ribosyl)imidazole(3-) in the intracellular. 5-carboxyamino-1-(5-phospho-D-ribosyl)imidazole carboxymutase (EC 5.4.99.18), encoded by PAJ_0376.
- ATP + ADP ⇌ ATP + ADP in the intracellular. ATP:ADP phosphatransferase (EC 2.4.2.12, 2.7.4.6, 3.6.4.10), encoded by PAJ_2149 or PAJ_1069 or PAJ_1507.
- AMP + ATP ⇌ 2 ADP in the intracellular. ATP:AMP phosphotransferase (EC 2.7.4.3), encoded by PAJ_0359.
- H(+) + ATP + IDP ⇌ ITP(3-) + ADP in the intracellular. ATP:IDP phosphotransferase (EC 2.7.4.6), encoded by PAJ_2149.
- 2 H(+) + guanosine 3',5'-bis(diphosphate) + phosphate ⇌ H(+) + guanosine 3'-diphosphate 5'-triphosphate + H2O in the intracellular. guanosine 3'-diphosphate 5'-triphosphate 5'-phosphohydrolase (EC 3.6.1.11, 3.6.1.40), encoded by PAJ_2120 or PAJ_3303.
- H(+) + AMP + guanosine 3'-diphosphate 5'-triphosphate ⇌ ATP + GTP in the intracellular. ATP:GTP 3'-diphosphotransferase (EC 2.7.6.5), encoded by PAJ_2352.
- 2 H(+) + 2 ADP ⇌ P(1),P(4)-bis(5'-adenosyl) tetraphosphate(4-) + H2O in the intracellular. P1,P4-bis(5'-adenosyl)-tetraphosphate nucleotidebisphosphohydrolase (EC 3.6.1.41), encoded by PAJ_0027.
- H2O + 2',3'-cyclic GMP ⇌ H(+) + 3'-GMP in the intracellular. 2',3'-Cyclic GMP 3'-nucleotidohydrolase (EC 3.1.4.16), encoded by PAJ_2745.
- H2O + 2',3'-cyclic AMP ⇌ H(+) + 3'-AMP in the intracellular. 2',3'-Cyclic AMP 3'-nucleotidohydrolase (EC 3.1.4.16), encoded by PAJ_2745.
- H2O + ATP ⇌ H(+) + ADP + phosphate in the intracellular. ATP phosphohydrolase (EC 3.6.3.6), encoded by PAJ_2351.
- dIDP + ATP ⇌ dITP + ADP in the intracellular. ATP:dIDP phosphotransferase (EC 2.7.4.6), encoded by PAJ_2149.
- H(+) + AMP + ADP ⇌ adenosine + ATP in the intracellular. ATP:adenosine 5'-phosphotransferase (EC 2.7.1.20, 2.7.1.74), encoded by PAJ_0362 or PAJ_1927 or PAJ_2320 or PAJ_3752.
- adenosine + phosphate ⇌ AMP + H2O in the intracellular. Adenosine 5'-monophosphate phosphohydrolase (EC 3.1.3.1, 3.1.3.2, 3.1.3.31, 3.1.3.5, 3.1.3.6, 3.6.1.11, 3.6.1.5, 3.6.1.9), encoded by PAJ_0362 or PAJ_1927 or PAJ_2320 or PAJ_3752.
- adenosine + phosphate ⇌ adenine + alpha-D-ribose 1-phosphate(2-) in the intracellular. Adenosine:phosphate alpha-D-ribosyltransferase (EC 2.4.2.1, 2.4.2.28), encoded by PAJ_2545.
- H2O + adenosine ⇌ adenine + beta-D-ribose in the intracellular. Adenosine ribohydrolase (EC 3.2.2.1, 3.2.2.7, 3.2.2.8), encoded by PAJ_2545.

Genes: PAJ_1069, PAJ_1507, PAJ_2149, PAJ_1058, PAJ_0988, PAJ_2546, PAJ_0476, PAJ_1904, PAJ_1905, PAJ_2265, PAJ_2266, PAJ_0200, PAJ_1953, PAJ_3388, PAJ_1503, PAJ_2115, PAJ_3389, PAJ_2114, PAJ_0858, PAJ_2092, PAJ_3608, PAJ_3323, PAJ_2821, PAJ_3140, PAJ_3376, PAJ_3377, PAJ_3622, PAJ_0154, PAJ_0176, PAJ_0354, PAJ_0449, PAJ_0835, PAJ_1499, PAJ_3158, PAJ_3250, PAJ_3643, PAJ_3750, PAJ_0359, PAJ_2759, PAJ_0362, PAJ_1927, PAJ_2320, PAJ_3752, PAJ_0353, PAJ_1166, PAJ_2545, PAJ_1676, PAJ_0360, PAJ_0080, PAJ_2137, PAJ_0900, PAJ_2135, PAJ_0108, PAJ_0223, PAJ_3139, PAJ_1296, PAJ_0181, PAJ_0180, PAJ_0202, PAJ_1112, PAJ_3141, PAJ_2120, PAJ_3303, PAJ_2352, PAJ_0027, PAJ_2327, PAJ_2328, PAJ_2326, PAJ_2744, PAJ_1295, PAJ_p0081, PAJ_p0082, PAJ_p0083, PAJ_2172, PAJ_2351, PAJ_2450, PAJ_2745, PAJ_2617, PAJ_2899, PAJ_0375, PAJ_0376, PAJ_0201, PAJ_1292